A KEGG organism pathway
Organism: Paenibacillus mucilaginosus KNP414 (Prokaryotes > Bacteria > Bacilli > Paenibacillus)
Projected from a reference pathway through KEGG orthologs, so not all of it need apply to this organism.

[Reaction sequence 1]
1. ADP => dADP. dADP + Thioredoxin disulfide + H2O <=> Thioredoxin + ADP (R02017, EC 1.17.4.1). Catalysed by ribonucleoside-diphosphate reductase alpha chain: KNP414_01687, nrdA (KNP414_06850); ribonucleoside-diphosphate reductase beta chain: nrdB (KNP414_06852).
2. dADP <=> dATP. ATP + dADP <=> ADP + dATP (R01137, EC 2.7.4.6). Catalysed by nucleoside-diphosphate kinase: ndk (KNP414_02570), ndk2 (KNP414_02785).
3. New starting compound: GDP => dGDP. dGDP + Thioredoxin disulfide + H2O <=> GDP + Thioredoxin (R02019, EC 1.17.4.1). Catalysed by ribonucleoside-diphosphate reductase alpha chain: KNP414_01687, nrdA; ribonucleoside-diphosphate reductase beta chain: nrdB.
4. dGDP <=> dGTP. ATP + dGDP <=> ADP + dGTP (R01857, EC 2.7.4.6). Catalysed by nucleoside-diphosphate kinase: ndk, ndk2.
5. New starting compound: CDP => dCDP. dCDP + Thioredoxin disulfide + H2O <=> Thioredoxin + CDP (R02024, EC 1.17.4.1). Catalysed by ribonucleoside-diphosphate reductase alpha chain: KNP414_01687, nrdA; ribonucleoside-diphosphate reductase beta chain: nrdB.
6. dCDP <=> dCTP. ATP + dCDP <=> ADP + dCTP (R02326, EC 2.7.4.6). Catalysed by nucleoside-diphosphate kinase: ndk, ndk2.
7. New starting compound: UDP <=> dUDP. dUDP + Thioredoxin disulfide + H2O <=> Thioredoxin + UDP (R02018, EC 1.17.4.1). Catalysed by ribonucleoside-diphosphate reductase alpha chain: KNP414_01687, nrdA; ribonucleoside-diphosphate reductase beta chain: nrdB.
8. dUDP <=> dUTP. ATP + dUDP <=> ADP + dUTP (R02331, EC 2.7.4.6). Catalysed by nucleoside-diphosphate kinase: ndk, ndk2.

[Reaction sequence 2]
1. UDP <=> dUDP. Reaction R02018 (KNP414_01687, nrdA, nrdB), as in step 7 of reaction sequence 1.
2. dUDP <=> dUTP. Reaction R02331 (ndk, ndk2), as in step 8 of reaction sequence 1.
3. dUTP => dUMP. dUTP + H2O <=> dUMP + Diphosphate (R02100, EC 3.6.1.23). Catalysed by dUTP diphosphatase: dut (KNP414_05762).
4. dUMP => dTMP. dUMP + 5,10-Methylenetetrahydrofolate <=> Dihydrofolate + dTMP (R02101, EC 2.1.1.45). Catalysed by thymidylate synthase: thyA (KNP414_00956).
5. dTMP => dTDP. ATP + dTMP <=> ADP + dTDP (R02094, EC 2.7.4.9). Catalysed by dTMP kinase: tmk (KNP414_07627).
6. dTDP <=> dTTP. ATP + dTDP <=> ADP + dTTP (R02093, EC 2.7.4.6). Catalysed by nucleoside-diphosphate kinase: ndk, ndk2.

[Reaction sequence 3]
1. IMP => Xanthosine 5'-phosphate. IMP + NAD+ + H2O <=> Xanthosine 5'-phosphate + NADH + H+ (R01130, EC 1.1.1.205). Catalysed by IMP dehydrogenase: guaB (KNP414_00012), guaB2 (KNP414_00678), guaB3 (KNP414_06900).
2. Xanthosine 5'-phosphate => GMP. ATP + Xanthosine 5'-phosphate + Ammonia <=> AMP + Diphosphate + GMP (R01230, EC 6.3.5.2). Catalysed by GMP synthase (glutamine-hydrolysing): guaA (KNP414_00600). Alternatively: ATP + Xanthosine 5'-phosphate + L-Glutamine + H2O <=> AMP + Diphosphate + GMP + L-Glutamate (R01231, EC 6.3.5.2). Catalysed by GMP synthase (glutamine-hydrolysing): guaA.
3. GMP <=> GDP. ATP + GMP <=> ADP + GDP (R00332, EC 2.7.4.8). Catalysed by guanylate kinase: KNP414_00484, gmk (KNP414_05913).
4. GDP <=> GTP. ATP + GDP <=> ADP + GTP (R00330, EC 2.7.4.6). Catalysed by nucleoside-diphosphate kinase: ndk, ndk2.

[Reaction sequence 4]
1. UMP <=> UDP. ATP + UMP <=> ADP + UDP (R00158, EC 2.7.4.22). Catalysed by uridylate kinase: pyrH (KNP414_05784).
2. UDP <=> UTP. ATP + UDP <=> ADP + UTP (R00156, EC 2.7.4.6). Catalysed by nucleoside-diphosphate kinase: ndk, ndk2.
3. UTP => CTP. ATP + UTP + Ammonia <=> ADP + Orthophosphate + CTP (R00571, EC 6.3.4.2). Catalysed by CTP synthase: pyrG (KNP414_07649). Alternatively: ATP + UTP + L-Glutamine + H2O <=> ADP + Orthophosphate + CTP + L-Glutamate (R00573, EC 6.3.4.2). Catalysed by CTP synthase: pyrG.
4. CTP <=> CDP. ATP + CDP <=> ADP + CTP (R00570, EC 2.7.4.6). Catalysed by nucleoside-diphosphate kinase: ndk, ndk2.

[Reaction sequence 5]
1. IMP => N6-(1,2-Dicarboxyethyl)-AMP. GTP + IMP + L-Aspartate <=> GDP + Orthophosphate + N6-(1,2-Dicarboxyethyl)-AMP (R01135, EC 6.3.4.4). Catalysed by adenylosuccinate synthase: KNP414_03006, purA (KNP414_07947).
2. N6-(1,2-Dicarboxyethyl)-AMP => AMP. N6-(1,2-Dicarboxyethyl)-AMP <=> Fumarate + AMP (R01083, EC 4.3.2.2). Catalysed by adenylosuccinate lyase: purB (KNP414_07327).
3. AMP <=> ADP. ATP + AMP <=> 2 ADP (R00127, EC 2.7.4.3). Catalysed by adenylate kinase: adk (KNP414_07505).
4. ADP <=> ATP. ATP + NDP <=> ADP + Nucleoside triphosphate (R00331, EC 2.7.4.6). Catalysed by nucleoside-diphosphate kinase: ndk, ndk2.

[Reaction sequence 6 (genes listed for only part of it)]
1. AMP => IMP. Reaction R00181. No gene is listed for this step.
2. IMP => Inosine. IMP + H2O <=> Inosine + Orthophosphate (R01126, EC 3.1.3.5). Catalysed by 5'-nucleotidase: KNP414_01180; 2',3'-cyclic-nucleotide 2'-phosphodiesterase / 3'-nucleotidase / 5'-nucleotidase: KNP414_06326; 5'-nucleotidase / UDP-sugar diphosphatase: KNP414_07378.
3. From the substrate of step 1: AMP => Adenosine. AMP + H2O <=> Adenosine + Orthophosphate (R00183, EC 3.1.3.5). Catalysed by 5'-nucleotidase: KNP414_01180; 2',3'-cyclic-nucleotide 2'-phosphodiesterase / 3'-nucleotidase / 5'-nucleotidase: KNP414_06326; 5'-nucleotidase / UDP-sugar diphosphatase: KNP414_07378.
4. Adenosine => Inosine. Adenosine + H2O <=> Inosine + Ammonia (R01560, EC 3.5.4.4). Catalysed by purine-nucleoside/S-methyl-5'-thioadenosine phosphorylase / adenosine deaminase: KNP414_04054.
5. Inosine <=> Hypoxanthine. Inosine + Orthophosphate <=> Hypoxanthine + alpha-D-Ribose 1-phosphate (R01863, EC 2.4.2.1). Catalysed by purine-nucleoside phosphorylase: punA (KNP414_02707), punA2 (KNP414_02708); purine-nucleoside phosphorylase: deoD (KNP414_05306); purine-nucleoside/S-methyl-5'-thioadenosine phosphorylase / adenosine deaminase: KNP414_04054; purine/pyrimidine-nucleoside phosphorylase: KNP414_00664.
6. Hypoxanthine => Xanthine. Hypoxanthine + NAD+ + H2O <=> Xanthine + NADH + H+ (R01768, EC 1.17.1.4). Catalysed by xanthine dehydrogenase molybdenum-binding subunit: pucD (KNP414_03222).
7. Xanthine => Urate. Xanthine + NAD+ + H2O <=> Urate + NADH + H+ (R02103, EC 1.17.1.4). Catalysed by xanthine dehydrogenase molybdenum-binding subunit: pucD.

[Reaction sequence 7 (genes listed for only part of it)]
1. GMP => Guanosine. GMP + H2O <=> Guanosine + Orthophosphate (R01227, EC 3.1.3.5). Catalysed by 5'-nucleotidase: KNP414_01180; 2',3'-cyclic-nucleotide 2'-phosphodiesterase / 3'-nucleotidase / 5'-nucleotidase: KNP414_06326; 5'-nucleotidase / UDP-sugar diphosphatase: KNP414_07378.
2. Guanosine <=> Guanine. Guanosine + Orthophosphate <=> Guanine + alpha-D-Ribose 1-phosphate (R02147, EC 2.4.2.1). Catalysed by purine-nucleoside phosphorylase: punA, punA2; purine-nucleoside phosphorylase: deoD; purine-nucleoside/S-methyl-5'-thioadenosine phosphorylase / adenosine deaminase: KNP414_04054; purine/pyrimidine-nucleoside phosphorylase: KNP414_00664.
3. Guanine => Xanthine. Reaction R01676. No gene is listed for this step.
4. Xanthine => Urate. Reaction R02103 (pucD), as in step 7 of reaction sequence 6.

[Further reactions]
Adenine <=> AMP. AMP + Diphosphate <=> Adenine + 5-Phospho-alpha-D-ribose 1-diphosphate (R00190, EC 2.4.2.7). Catalysed by adenine phosphoribosyltransferase: apt (KNP414_06403).
Adenine => Hypoxanthine. Adenine + H2O <=> Hypoxanthine + Ammonia (R01244, EC 3.5.4.2). Catalysed by adenine deaminase: KNP414_07744.
Hypoxanthine => IMP. IMP + Diphosphate <=> Hypoxanthine + 5-Phospho-alpha-D-ribose 1-diphosphate (R01132, EC 2.4.2.8). Catalysed by hypoxanthine phosphoribosyltransferase: tilS_hprT (KNP414_07578).
dGTP => Deoxyguanosine. dGTP + H2O <=> Deoxyguanosine + Triphosphate (R01856, EC 3.1.5.1). Catalysed by dGTPase: KNP414_00339.
dGMP => Deoxyguanosine. dGMP + H2O <=> Deoxyguanosine + Orthophosphate (R01968, EC 3.1.3.5, 3.1.3.89). Catalysed by 5'-nucleotidase: KNP414_01180; 2',3'-cyclic-nucleotide 2'-phosphodiesterase / 3'-nucleotidase / 5'-nucleotidase: KNP414_06326; 5'-deoxynucleotidase: KNP414_01286; 5'-nucleotidase / UDP-sugar diphosphatase: KNP414_07378.
Deoxyguanosine <=> Guanine. Deoxyguanosine + Orthophosphate <=> Guanine + 2-Deoxy-D-ribose 1-phosphate (R01969, EC 2.4.2.1). Catalysed by purine-nucleoside phosphorylase: punA, punA2; purine-nucleoside phosphorylase: deoD.
Guanine => GMP. GMP + Diphosphate <=> Guanine + 5-Phospho-alpha-D-ribose 1-diphosphate (R01229, EC 2.4.2.22, 2.4.2.8). Catalysed by hypoxanthine phosphoribosyltransferase: tilS_hprT; xanthine phosphoribosyltransferase: xpt (KNP414_01661), xpt2 (KNP414_06868), xpt3 (KNP414_07913).
dGMP <=> dGDP. ATP + dGMP <=> ADP + dGDP (R02090, EC 2.7.4.8). Catalysed by guanylate kinase: KNP414_00484, gmk.
Cytosine => Uracil. Cytosine + H2O <=> Uracil + Ammonia (R00974, EC 3.5.4.1). Catalysed by cytosine/creatinine deaminase: KNP414_03230, KNP414_03233.
Uracil => UMP. UMP + Diphosphate <=> Uracil + 5-Phospho-alpha-D-ribose 1-diphosphate (R00966, EC 2.4.2.9). Catalysed by uracil phosphoribosyltransferase: upp (KNP414_00044); pyrimidine operon attenuation protein / uracil phosphoribosyltransferase: pyrR (KNP414_04039).
UMP => Uridine. UMP + H2O <=> Uridine + Orthophosphate (R00963, EC 3.1.3.5). Catalysed by 5'-nucleotidase: KNP414_01180; 2',3'-cyclic-nucleotide 2'-phosphodiesterase / 3'-nucleotidase / 5'-nucleotidase: KNP414_06326; 5'-nucleotidase / UDP-sugar diphosphatase: KNP414_07378.
Uridine => UMP. ATP + Uridine <=> ADP + UMP (R00964, EC 2.7.1.48). Catalysed by uridine kinase: KNP414_01891, udk (KNP414_03093).
Uridine => UMP. GTP + Uridine <=> GDP + UMP (R00968, EC 2.7.1.48). Catalysed by uridine kinase: KNP414_01891, udk.
Uridine <=> Uracil. Uridine + Orthophosphate <=> Uracil + alpha-D-Ribose 1-phosphate (R01876, EC 2.4.2.2). Catalysed by pyrimidine-nucleoside phosphorylase: pdp (KNP414_05305); purine/pyrimidine-nucleoside phosphorylase: KNP414_00664.
CMP => Cytidine. CMP + H2O <=> Cytidine + Orthophosphate (R00511, EC 3.1.3.5). Catalysed by 5'-nucleotidase: KNP414_01180; 2',3'-cyclic-nucleotide 2'-phosphodiesterase / 3'-nucleotidase / 5'-nucleotidase: KNP414_06326; 5'-nucleotidase / UDP-sugar diphosphatase: KNP414_07378.
Cytidine => CMP. ATP + Cytidine <=> ADP + CMP (R00513, EC 2.7.1.48). Catalysed by uridine kinase: KNP414_01891, udk.
CMP <=> CDP. ATP + CMP <=> ADP + CDP (R00512, EC 2.7.4.25). Catalysed by CMP/dCMP kinase: KNP414_02759.
Cytidine => CMP. GTP + Cytidine <=> GDP + CMP (R00517, EC 2.7.1.48). Catalysed by uridine kinase: KNP414_01891, udk.
Cytidine => Uridine. Cytidine + H2O <=> Uridine + Ammonia (R01878, EC 3.5.4.5). Catalysed by cytidine deaminase: cdd (KNP414_04118), cdd2 (KNP414_05310).
Cytidine <=> Cytosine. Cytidine + Orthophosphate <=> Cytosine + alpha-D-Ribose 1-phosphate (R02296, EC 2.4.2.2). Catalysed by pyrimidine-nucleoside phosphorylase: pdp; purine/pyrimidine-nucleoside phosphorylase: KNP414_00664.
dCMP => dUMP. dCMP + H2O <=> dUMP + Ammonia (R01663, EC 3.5.4.12). Catalysed by dCMP deaminase: KNP414_04172.
dUMP => dUDP. ATP + dUMP <=> ADP + dUDP (R02098, EC 2.7.4.9). Catalysed by dTMP kinase: tmk.
dUMP => Deoxyuridine. dUMP + H2O <=> Deoxyuridine + Orthophosphate (R02102, EC 3.1.3.5, 3.1.3.89). Catalysed by 5'-nucleotidase: KNP414_01180; 2',3'-cyclic-nucleotide 2'-phosphodiesterase / 3'-nucleotidase / 5'-nucleotidase: KNP414_06326; 5'-deoxynucleotidase: KNP414_01286; 5'-nucleotidase / UDP-sugar diphosphatase: KNP414_07378.
Deoxyuridine => dUMP. ATP + Deoxyuridine <=> ADP + dUMP (R02099, EC 2.7.1.21). Catalysed by thymidine kinase: tdk (KNP414_07372).
dCMP => Deoxycytidine. dCMP + H2O <=> Deoxycytidine + Orthophosphate (R01664, EC 3.1.3.5, 3.1.3.89). Catalysed by 5'-nucleotidase: KNP414_01180; 2',3'-cyclic-nucleotide 2'-phosphodiesterase / 3'-nucleotidase / 5'-nucleotidase: KNP414_06326; 5'-deoxynucleotidase: KNP414_01286; 5'-nucleotidase / UDP-sugar diphosphatase: KNP414_07378.
dCMP <=> dCDP. ATP + dCMP <=> ADP + dCDP (R01665, EC 2.7.4.25). Catalysed by CMP/dCMP kinase: KNP414_02759.
Deoxycytidine => Deoxyuridine. Deoxycytidine + H2O <=> Deoxyuridine + Ammonia (R02485, EC 3.5.4.5). Catalysed by cytidine deaminase: cdd, cdd2.
dTMP => Thymidine. dTMP + H2O <=> Thymidine + Orthophosphate (R01569, EC 3.1.3.5, 3.1.3.89). Catalysed by 5'-nucleotidase: KNP414_01180; 2',3'-cyclic-nucleotide 2'-phosphodiesterase / 3'-nucleotidase / 5'-nucleotidase: KNP414_06326; 5'-deoxynucleotidase: KNP414_01286; 5'-nucleotidase / UDP-sugar diphosphatase: KNP414_07378.
Thymidine => dTMP. ATP + Thymidine <=> ADP + dTMP (R01567, EC 2.7.1.21). Catalysed by thymidine kinase: tdk.
Thymidine <=> Thymine. Thymidine + Orthophosphate <=> Thymine + 2-Deoxy-D-ribose 1-phosphate (R01570, EC 2.4.2.2). Catalysed by pyrimidine-nucleoside phosphorylase: pdp; purine/pyrimidine-nucleoside phosphorylase: KNP414_00664.
dTTP => dTMP. dTTP + H2O <=> dTMP + Diphosphate (R11323, EC 3.6.1.-). Catalysed by nucleoside triphosphate pyrophosphatase: KNP414_06450.
Adenosine <=> Adenine. Adenosine + Orthophosphate <=> Adenine + alpha-D-Ribose 1-phosphate (R01561, EC 2.4.2.1). Catalysed by purine-nucleoside phosphorylase: punA, punA2; purine-nucleoside phosphorylase: deoD; purine-nucleoside/S-methyl-5'-thioadenosine phosphorylase / adenosine deaminase: KNP414_04054; purine/pyrimidine-nucleoside phosphorylase: KNP414_00664.
Xanthine => Xanthosine 5'-phosphate. Xanthosine 5'-phosphate + Diphosphate <=> Xanthine + 5-Phospho-alpha-D-ribose 1-diphosphate (R02142, EC 2.4.2.22, 2.4.2.8). Catalysed by hypoxanthine phosphoribosyltransferase: tilS_hprT; xanthine phosphoribosyltransferase: xpt, xpt2, xpt3.
Xanthosine 5'-phosphate => Xanthosine. Xanthosine 5'-phosphate + H2O <=> Xanthosine + Orthophosphate (R02719, EC 3.1.3.5). Catalysed by 5'-nucleotidase: KNP414_01180; 2',3'-cyclic-nucleotide 2'-phosphodiesterase / 3'-nucleotidase / 5'-nucleotidase: KNP414_06326; 5'-nucleotidase / UDP-sugar diphosphatase: KNP414_07378.
Xanthosine <=> Xanthine. Xanthosine + Orthophosphate <=> Xanthine + alpha-D-Ribose 1-phosphate (R02297, EC 2.4.2.1). Catalysed by purine-nucleoside phosphorylase: punA, punA2; purine-nucleoside phosphorylase: deoD; purine/pyrimidine-nucleoside phosphorylase: KNP414_00664.
UTP => UMP. UTP + H2O <=> UMP + Diphosphate (R00662, EC 3.6.1.-). Catalysed by nucleoside triphosphate pyrophosphatase: KNP414_06450.
CTP => CMP. CTP + H2O <=> CMP + Diphosphate (R00515, EC 3.6.1.-). Catalysed by nucleoside triphosphate pyrophosphatase: KNP414_06450.
XTP => Xanthosine 5'-phosphate. XTP + H2O <=> Xanthosine 5'-phosphate + Diphosphate (R02720, EC 3.6.1.66). Catalysed by XTP/dITP diphosphohydrolase: KNP414_06494.
dIDP <=> dITP. ATP + dIDP <=> ADP + dITP (R03530, EC 2.7.4.6). Catalysed by nucleoside-diphosphate kinase: ndk, ndk2.
dITP => 2'-Deoxyinosine 5'-phosphate. dITP + H2O <=> 2'-Deoxyinosine 5'-phosphate + Diphosphate (R03531, EC 3.6.1.66). Catalysed by XTP/dITP diphosphohydrolase: KNP414_06494.
2'-Deoxyinosine 5'-phosphate => Deoxyinosine. 2'-Deoxyinosine 5'-phosphate + H2O <=> Deoxyinosine + Orthophosphate (R12958, EC 3.1.3.5, 3.1.3.89). Catalysed by 5'-nucleotidase: KNP414_01180; 2',3'-cyclic-nucleotide 2'-phosphodiesterase / 3'-nucleotidase / 5'-nucleotidase: KNP414_06326; 5'-deoxynucleotidase: KNP414_01286; 5'-nucleotidase / UDP-sugar diphosphatase: KNP414_07378.
Deoxyinosine <=> Hypoxanthine. Deoxyinosine + Orthophosphate <=> Hypoxanthine + 2-Deoxy-D-ribose 1-phosphate (R02748, EC 2.4.2.1). Catalysed by purine-nucleoside phosphorylase: punA, punA2; purine-nucleoside phosphorylase: deoD.
IDP <=> ITP. ATP + IDP <=> ADP + ITP (R00722, EC 2.7.4.6). Catalysed by nucleoside-diphosphate kinase: ndk, ndk2.
dAMP <=> dADP. ATP + dAMP <=> ADP + dADP (R01547, EC 2.7.4.3). Catalysed by adenylate kinase: adk.
dAMP => Deoxyadenosine. dAMP + H2O <=> Deoxyadenosine + Orthophosphate (R02088, EC 3.1.3.5, 3.1.3.89). Catalysed by 5'-nucleotidase: KNP414_01180; 2',3'-cyclic-nucleotide 2'-phosphodiesterase / 3'-nucleotidase / 5'-nucleotidase: KNP414_06326; 5'-deoxynucleotidase: KNP414_01286; 5'-nucleotidase / UDP-sugar diphosphatase: KNP414_07378.
Deoxyadenosine <=> Adenine. Deoxyadenosine + Orthophosphate <=> Adenine + 2-Deoxy-D-ribose 1-phosphate (R02557, EC 2.4.2.1). Catalysed by purine-nucleoside phosphorylase: punA, punA2; purine-nucleoside phosphorylase: deoD.

The pathway described above: Nucleotide metabolism - Paenibacillus mucilaginosus KNP414
KEGG pathway pms01232
Class: Pathway map

[Modules complete in this genome]
Adenine ribonucleotide biosynthesis, IMP => ADP,ATP (M00049)
Guanine ribonucleotide biosynthesis, IMP => GDP,GTP (M00050)
Pyrimidine ribonucleotide biosynthesis, UMP => UDP/UTP,CDP/CTP (M00052)
Deoxyribonucleotide biosynthesis, ADP/GDP/CDP/UDP => dATP/dGTP/dCTP/dUTP (M00053)
Pyrimidine deoxyribonucleotide biosynthesis, UDP => dTTP (M00938)
